AGORA2 Enterococcus faecium E1321: genome-scale metabolic model of Enterococcus faecium E1321 (version 2.01)
AGORA2 reconstructs the metabolism of human-associated microbes: drafts from KBase/ModelSEED refined with the DEMETER pipeline (Heinken et al. 2023, PMID 36658342).

The model has 1086 reactions, 964 metabolites and 762 genes. Metabolites by compartment: cytosol 814, extracellular space 150.

Subsystems (reactions, genes):
- Exchange/demand reaction: 163, 116
- Transport, extracellular: 158, 182
- Glycerophospholipid metabolism: 112, 21
- Fatty acid synthesis: 101, 6
- Nucleotide interconversion: 58, 32
- Cell wall biosynthesis: 57, 26
- Glycolysis/gluconeogenesis: 29, 45
- Pentose phosphate pathway: 25, 24
- Pyrimidine synthesis: 22, 16
- Ubiquinone and other terpenoid-quinone biosynthesis: 19, 2
- Pyruvate metabolism: 18, 20
- Peptide metabolism: 18, 3
- Arginine and proline metabolism: 13, 16
- Aminosugar metabolism: 12, 11
- Methionine and cysteine metabolism: 12, 20
- Terpenoid backbone biosynthesis: 12, 4
- Phenylalanine metabolism: 12, 15
- Pentose and glucuronate interconversions: 11, 13
- Purine synthesis: 11, 12
- Folate metabolism: 11, 12
- Fructose and mannose metabolism: 11, 10
- Galactose metabolism: 10, 11
- NAD metabolism: 10, 8
- Inositol phosphate metabolism: 9, 7
- Valine, leucine, and isoleucine metabolism: 9, 5
- CoA synthesis: 9, 10
- Starch and sucrose metabolism: 9, 12
- Glycine, serine, alanine, and threonine metabolism: 8, 8
- Lysine metabolism: 7, 6
- Purine catabolism: 7, 6
- Plant polysaccharide degradation: 7, 3
- Pyrimidine catabolism: 7, 6
- Vitamin B12 metabolism: 6, 0
- Alanine and aspartate metabolism: 6, 8
- Reactions with no subsystem: 6, 6
- Tyrosine metabolism: 5, 9
- Glutamate metabolism: 5, 5
- Squalene and cholesterol synthesis: 5, 5
- Citric acid cycle: 5, 5
- Thiamine metabolism: 5, 7
- Propanoate metabolism: 4, 4
- Nucleotide salvage pathway: 4, 4
- Glutathione metabolism: 4, 5
- Drug metabolism: 4, 2
- Cholesterol metabolism: 4, 4
- Vitamin B6 metabolism: 4, 5
- Vitamin B2 metabolism: 4, 5
- Bile acid metabolism: 4, 2
- Glyoxylate and dicarboxylate metabolism: 3, 2
- ROS detoxification: 3, 3
- Benzoate degradation: 2, 2
- Butanoate metabolism: 2, 1
- Fatty acid oxidation: 2, 4
- Nucleotide sugar metabolism: 2, 2
- Urea cycle: 2, 1
- Others: 2, 5
- Phosphonate and phosphinate metabolism: 1, 1
- Ascorbate and aldarate metabolism: 1, 1
- Biotin metabolism: 1, 3
- Heme synthesis: 1, 1
- Heparan sulfate degradation: 1, 2
- tRNA Charging: 1, 1
- Miscellaneous: 1, 0
- Histidine metabolism: 1, 1
- Selenoamino acid metabolism: 1, 1
- Biosynthesis of siderophore group nonribosomal peptides: 1, 2
- Aminophosphonate metabolism: 1, 2
- Oxidative phosphorylation: 1, 1
- Lipoate metabolism: 1, 1
- Lipopolysaccharide biosynthesis: 1, 1
- Sulfur metabolism: 1, 2
- Unassigned: 1, 3